Cardiolipin Biosynthesis CL(i-14:0/i-12:0/i-16:0/a-21:0) (SMP0061830, PW062782)

Organism: Homo sapiens
Category: Disease

Summary
Cardiolipin (CL) is an important component of the inner mitochondrial membrane where it constitutes about 20% of the total lipid composition. It is essential for the optimal function of numerous enzymes that are involved in mitochondrial energy metabolism. (Wikipedia) Cardiolipin biosynthesis occurs mainly in the mitochondria, but there also exists an alternative synthesis route for CDP-diacylglycerol that takes place in the endoplasmic reticulum. This second route may supplement this pathway. All membrane-localized enzymes are coloured dark green in the image. First, dihydroxyacetone phosphate (or glycerone phosphate) from glycolysis is used by the cytosolic enzyme glycerol-3-phosphate dehydrogenase [NAD(+)] to synthesize sn-glycerol 3-phosphate. Second, the mitochondrial outer membrane enzyme glycerol-3-phosphate acyltransferase esterifies an acyl-group to the sn-1 position of sn-glycerol 3-phosphate to form 1-acyl-sn-glycerol 3-phosphate (lysophosphatidic acid or LPA). Third, the enzyme 1-acyl-sn-glycerol-3-phosphate acyltransferase converts LPA into phosphatidic acid (PA or 1,2-diacyl-sn-glycerol 3-phosphate) by esterifying an acyl-group to the sn-2 position of the glycerol backbone. PA is then transferred to the inner mitochondrial membrane to continue cardiolipin synthesis. Fourth, magnesium-dependent phosphatidate cytidylyltransferase catalyzes the conversion of PA into CDP-diacylglycerol. Fifth, CDP-diacylglycerol--glycerol-3-phosphate 3-phosphatidyltransferase synthesizes phosphatidylglycerophosphate (PGP). Sixth, phosphatidylglycerophosphatase and protein-tyrosine phosphatase dephosphorylates PGP to form phosphatidylglycerol (PG). Last, cardiolipin synthase catalyzes the synthesis of cardiolipin by transferring a phosphatidyl group from a second CDP-diacylglycerol to PG. It requires a divalent metal cation cofactor. Newly synthesized cardiolipins undergo remodeling, a process carried out by the enzyme tafazzin. A mutated tafazzin gene disrupts this post-synthetic remodeling and causes Barth syndrome (BTHS), an X-linked human disease (PMID: 16973164). BTHS patients seem to lack acyl specificity and consequently, many potential cardiolipin species can exist (PMID: 16226238).

Steps
1. NADH + Dihydroxyacetone phosphate + Hydrogen Ion => NAD + Glycerol 3-phosphate; catalysed by Glycerol-3-phosphate dehydrogenase [NAD(+)], cytoplasmic (GPD1)
2. Isotetradecanoyl-CoA + Glycerol 3-phosphate => Coenzyme A + LPA(i-14:0/0:0); catalysed by Glycerol-3-phosphate acyltransferase 1, mitochondrial (GPAM)
3. LPA(i-14:0/0:0) + Isododecanoyl-CoA => Coenzyme A + PA(i-14:0/i-12:0); catalysed by 1-acyl-sn-glycerol-3-phosphate acyltransferase epsilon (AGPAT5)
4. PA(i-14:0/i-12:0) + Cytidine triphosphate => CDP-DG(i-14:0/i-12:0) + Pyrophosphate; catalysed by Phosphatidate cytidylyltransferase 2 (CDS2); EC 2.7.7.41
5. CDP-DG(i-14:0/i-12:0) + Glycerol 3-phosphate => Cytidine monophosphate + PGP(i-14:0/i-12:0); catalysed by CDP-diacylglycerol--glycerol-3-phosphate 3-phosphatidyltransferase, mitochondrial (PGS1); EC 2.7.8.5
6. Water + PGP(i-14:0/i-12:0) => PG(i-14:0/i-12:0) + Phosphate; catalysed by Phosphatidylglycerophosphatase and protein-tyrosine phosphatase 1 (PTPMT1)
7. PG(i-14:0/i-12:0) + CDP-DG(i-16:0/a-21:0) => Cytidine monophosphate + CL(i-14:0/i-12:0/i-16:0/a-21:0); catalysed by Cardiolipin synthase (CRLS1)

Linked pathways
Glycolysis via Dihydroxyacetone phosphate

Proteins
Phosphatidate cytidylyltransferase 2 (CDS2, O95674); Cardiolipin synthase (CRLS1, Q9UJA2); CDP-diacylglycerol--glycerol-3-phosphate 3-phosphatidyltransferase, mitochondrial (PGS1, Q32NB8); Glycerol-3-phosphate acyltransferase 1, mitochondrial (GPAM, Q9HCL2); Glycerol-3-phosphate dehydrogenase [NAD(+)], cytoplasmic (GPD1, P21695); Phosphatidylglycerophosphatase and protein-tyrosine phosphatase 1 (PTPMT1, Q8WUK0); 1-acyl-sn-glycerol-3-phosphate acyltransferase epsilon (AGPAT5, Q9NUQ2)

Metabolites
CDP-DG(i-14:0/i-12:0); CDP-DG(i-16:0/a-21:0); CL(i-14:0/i-12:0/i-16:0/a-21:0); Coenzyme A; Cytidine monophosphate; Cytidine triphosphate; Dihydroxyacetone phosphate; Glycerol 3-phosphate; Hydrogen Ion; Isododecanoyl-CoA; Isotetradecanoyl-CoA; LPA(i-14:0/0:0); NAD; NADH; PA(i-14:0/i-12:0); PG(i-14:0/i-12:0); PGP(i-14:0/i-12:0); Phosphate; Pyrophosphate; Water

References
PMID 16678169, PMID 21173190, PMID 22409430, PMID 18238778, PMID 16460752, PMID 24549054, PMID 7772607, PMID 14702039, PMID 17974005